One subsystem of Lactobacillus plantarum strain Nizo2258 (Tjmoutinho/Lactobacillus), a genome-scale metabolic model of Lactiplantibacillus plantarum: 107 reactions and 104 genes.
The model file names no subsystems; reactions are grouped by the subsystem or pathway that their identifiers have in BiGG, VMH, KEGG or MetaCyc, so a group may be only a fragment of its pathway.

reaction | equation | compartment | EC | gene rule | PMID
hydrogenase (ubiquinone-8: 2 protons) | 2 H+ [cytosol] + H2 [cytosol] + Ubiquinone-8 [cytosol] => 2 H+ [extracellular] + Ubiquinol-8 [cytosol] | several | 1.18.99.1 | 1590_._233_._peg_._1492 | -
L-methionine R-oxide transport via ABC system | H2O [cytosol] + ATP [cytosol] + L-methionine R-oxide [extracellular] => ADP [cytosol] + Phosphate [cytosol] + H+ [cytosol] + L-methionine R-oxide [cytosol] | several | - | (1590_._233_._peg_._1569 or 1590_._233_._peg_._211) and (1590_._233_._peg_._1570 or 1590_._233_._peg_._212) | -
Lead (Pb+2) ABC transporter | H2O [cytosol] + ATP [cytosol] + Pb [cytosol] => ADP [cytosol] + Phosphate [cytosol] + H+ [cytosol] + Pb [extracellular] | several | - | 1590_._233_._peg_._1399 or 1590_._233_._peg_._2900 or 1590_._233_._peg_._2930 | -
glycine transport in/out via proton symport | Glycine [extracellular] + H+ [extracellular] <=> Glycine [cytosol] + H+ [cytosol] | several | 2.A.3.1.- | 1590_._233_._peg_._2921 or 1590_._233_._peg_._309 or 1590_._233_._peg_._3204 | -
oligopeptide-transporting ATPase | H2O [cytosol] + ATP [cytosol] + L-alanylglycine [extracellular] => ADP [cytosol] + Phosphate [cytosol] + H+ [cytosol] + L-alanylglycine [cytosol] | several | 3.6.3.23, 3.A.1.5.- | 1590_._233_._peg_._1921 or 1590_._233_._peg_._1923 or 1590_._233_._peg_._1922 or (1590_._233_._peg_._1089 or 1590_._233_._peg_._1606 or 1590_._233_._peg_._1607 or 1590_._233_._peg_._1925 or 1590_._233_._peg_._2481 or 1590_._233_._peg_._2544 or 1590_._233_._peg_._2565) | -
Dipeptide transport via ABC system (ala-thr) | H2O [cytosol] + ATP [cytosol] + ala-L-Thr-L [extracellular] => ADP [cytosol] + Phosphate [cytosol] + H+ [cytosol] + ala-L-Thr-L [cytosol] | several | 3.A.1.5.- | 1590_._233_._peg_._1921 or 1590_._233_._peg_._1923 or 1590_._233_._peg_._1922 or (1590_._233_._peg_._1089 or 1590_._233_._peg_._1606 or 1590_._233_._peg_._1607 or 1590_._233_._peg_._1925 or 1590_._233_._peg_._2481 or 1590_._233_._peg_._2544 or 1590_._233_._peg_._2565) | -
Dipeptide transport via ABC system (ala-glu) | H2O [cytosol] + ATP [cytosol] + ala-L-glu-L [extracellular] => ADP [cytosol] + Phosphate [cytosol] + H+ [cytosol] + ala-L-glu-L [cytosol] | several | 3.A.1.5.- | 1590_._233_._peg_._1921 or 1590_._233_._peg_._1923 or 1590_._233_._peg_._1922 or (1590_._233_._peg_._1089 or 1590_._233_._peg_._1606 or 1590_._233_._peg_._1607 or 1590_._233_._peg_._1925 or 1590_._233_._peg_._2481 or 1590_._233_._peg_._2544 or 1590_._233_._peg_._2565) | -
salicin transport via PEP:Pyr PTS | Phosphoenolpyruvate [cytosol] + Salicin [extracellular] <=> Pyruvate [cytosol] + Salicin-6P [cytosol] | several | - | (1590_._233_._peg_._1177 or 1590_._233_._peg_._1974) and 1590_._233_._peg_._1177 and 1590_._233_._peg_._1177 and 1590_._233_._peg_._1914 | -
D-glucosamine transport via PEP:Pyr PTS | Phosphoenolpyruvate [cytosol] + GLUM [extracellular] <=> Pyruvate [cytosol] + D-Glucosamine phosphate [cytosol] | several | - | 1590_._233_._peg_._1914 | -
D-fructose transport via PEP:Pyr PTS | Phosphoenolpyruvate [cytosol] + D-Fructose [extracellular] <=> Pyruvate [cytosol] + D-fructose-1-phosphate [cytosol] | several | - | 1590_._233_._peg_._1914 and 1590_._233_._peg_._681 and 1590_._233_._peg_._681 and 1590_._233_._peg_._681 | -
mannitol transport via PEP:Pyr PTS | Phosphoenolpyruvate [cytosol] + D-Mannitol [extracellular] <=> Pyruvate [cytosol] + D-mannitol-1-phosphate [cytosol] | several | - | 1590_._233_._peg_._1337 and 1590_._233_._peg_._1339 and 1590_._233_._peg_._1339 and 1590_._233_._peg_._1914 | -
maltose transport via PEP:Pyr PTS | Phosphoenolpyruvate [cytosol] + Maltose [extracellular] <=> Pyruvate [cytosol] + maltose-6-phosphate [cytosol] | several | - | 1590_._233_._peg_._1914 | -
sucrose transport via PEP:Pyr PTS | Phosphoenolpyruvate [cytosol] + Sucrose [extracellular] <=> Pyruvate [cytosol] + 6-Phosphosucrose [cytosol] | several | - | (1590_._233_._peg_._1594 or 1590_._233_._peg_._886) and (1590_._233_._peg_._1594 or 1590_._233_._peg_._886) and 1590_._233_._peg_._1914 | -
Galactitol transport via PEP:Pyr PTS | Phosphoenolpyruvate [cytosol] + Dulcose [extracellular] <=> Pyruvate [cytosol] + Galactitol 1-phosphate [cytosol] | several | - | 1590_._233_._peg_._1914 and 1590_._233_._peg_._2035 and 1590_._233_._peg_._2036 | -
N-Acetyl-D-glucosamine transport via PEP:Pyr PTS | Phosphoenolpyruvate [cytosol] + N-Acetyl-D-glucosamine [extracellular] <=> Pyruvate [cytosol] + N-Acetyl-D-glucosamine 6-phosphate [cytosol] | several | - | (1590_._233_._peg_._38 or 1590_._233_._peg_._852) and (1590_._233_._peg_._38 or 1590_._233_._peg_._852) and 1590_._233_._peg_._1914 | -
arbutin transport via PEP:Pyr PTS | Phosphoenolpyruvate [cytosol] + Ursin [extracellular] <=> Pyruvate [cytosol] + Arbutin-6P [cytosol] | several | - | (1590_._233_._peg_._1177 or 1590_._233_._peg_._1974) and 1590_._233_._peg_._1177 and 1590_._233_._peg_._1177 and 1590_._233_._peg_._1914 | -
D-sorbitol transport via PEP:Pyr PTS | Phosphoenolpyruvate [cytosol] + Sorbitol [extracellular] <=> Pyruvate [cytosol] + Sorbitol 6-phosphate [cytosol] | several | - | 1590_._233_._peg_._1914 and 1590_._233_._peg_._2666 and 1590_._233_._peg_._2668 | -
D-mannose transport via PEP:Pyr PTS | Phosphoenolpyruvate [cytosol] + D-Mannose [extracellular] <=> Pyruvate [cytosol] + D-mannose-6-phosphate [cytosol] | several | - | 1590_._233_._peg_._1471 or ((1590_._233_._peg_._1469 or 1590_._233_._peg_._1474 or 1590_._233_._peg_._1475) and (1590_._233_._peg_._1469 or 1590_._233_._peg_._1474 or 1590_._233_._peg_._1475) and 1590_._233_._peg_._1470 and 1590_._233_._peg_._1914) | -
D-glucose transport via PEP:Pyr PTS | D-Glucose [extracellular] + Phosphoenolpyruvate [cytosol] <=> Pyruvate [cytosol] + D-glucose-6-phosphate [cytosol] | several | - | 1590_._233_._peg_._1914 | -
trehalose transport via PEP:Pyr PTS | Phosphoenolpyruvate [cytosol] + TRHL [extracellular] <=> Pyruvate [cytosol] + Trehalose 6-phosphate [cytosol] | several | - | (1590_._233_._peg_._1317 or 1590_._233_._peg_._1318 or 1590_._233_._peg_._2340) and (1590_._233_._peg_._1317 or 1590_._233_._peg_._1318 or 1590_._233_._peg_._2340) and 1590_._233_._peg_._1914 | -
cellobiose transport via PEP:Pyr PTS | Phosphoenolpyruvate [cytosol] + CELB [extracellular] <=> Pyruvate [cytosol] + cellobiose 6-phoshate [cytosol] | several | - | ((1590_._233_._peg_._1372 or 1590_._233_._peg_._1950 or 1590_._233_._peg_._1975 or 1590_._233_._peg_._2017 or 1590_._233_._peg_._3068) and (1590_._233_._peg_._1973 or 1590_._233_._peg_._2170)) or (1590_._233_._peg_._1371 or 1590_._233_._peg_._1974 or 1590_._233_._peg_._2169) | -
Cadmium-translocating P-type ATPase | H2O [cytosol] + ATP [cytosol] + Cd2+ [cytosol] => ADP [cytosol] + Phosphate [cytosol] + H+ [cytosol] + Cd2+ [extracellular] | several | 3.6.3.3, 3.6.3.46, 3.A.3.-.- | 1590_._233_._peg_._1399 or 1590_._233_._peg_._2900 or 1590_._233_._peg_._2930 | -
ATP phosphohydrolase (glycerol-3-phosphate-importing) | H2O [cytosol] + ATP [cytosol] + Glycerol-3-phosphate [extracellular] => ADP [cytosol] + Phosphate [cytosol] + H+ [cytosol] + Glycerol-3-phosphate [cytosol] | several | 3.6.3.20, 7.6.2.j | 1590_._233_._peg_._591 or 1590_._233_._peg_._590 | -
H2Ot5 | H2O [cytosol] => H2O [extracellular] | several | - | - | -
Na+/glutamate symport | L-Glutamate [extracellular] + Na+ [extracellular] <=> L-Glutamate [cytosol] + Na+ [cytosol] | several | - | 1590_._233_._peg_._1251 | -
oligopeptide-transporting ATPase | H2O [cytosol] + ATP [cytosol] + Cys-Gly [extracellular] => ADP [cytosol] + Phosphate [cytosol] + H+ [cytosol] + Cys-Gly [cytosol] | several | 3.6.3.23, 3.A.1.5.- | 1590_._233_._peg_._1921 or 1590_._233_._peg_._1923 or 1590_._233_._peg_._1922 or (1590_._233_._peg_._1089 or 1590_._233_._peg_._1606 or 1590_._233_._peg_._1607 or 1590_._233_._peg_._1925 or 1590_._233_._peg_._2481 or 1590_._233_._peg_._2544 or 1590_._233_._peg_._2565) | -
D-gluconate transport via proton symport, reversible | H+ [extracellular] + GLCN [extracellular] <=> H+ [cytosol] + GLCN [cytosol] | several | - | 1590_._233_._peg_._2452 | -
Ammonia transport via diffusion | NH3 [extracellular] <=> NH3 [cytosol] | several | - | 1590_._233_._peg_._1536 | -
iron (II) transport via ABC system | H2O [cytosol] + ATP [cytosol] + Fe2+ [extracellular] => ADP [cytosol] + Phosphate [cytosol] + H+ [cytosol] + Fe2+ [cytosol] | several | - | 1590_._233_._peg_._1829 | -
oligopeptide-transporting ATPase | H2O [cytosol] + ATP [cytosol] + Gly-Met [extracellular] => ADP [cytosol] + Phosphate [cytosol] + H+ [cytosol] + Gly-Met [cytosol] | several | 3.6.3.23, 3.A.1.5.- | 1590_._233_._peg_._1921 or 1590_._233_._peg_._1923 or 1590_._233_._peg_._1922 or (1590_._233_._peg_._1089 or 1590_._233_._peg_._1606 or 1590_._233_._peg_._1607 or 1590_._233_._peg_._1925 or 1590_._233_._peg_._2481 or 1590_._233_._peg_._2544 or 1590_._233_._peg_._2565) | -
phosphate-transporting ATPase | H2O [cytosol] + ATP [cytosol] + Phosphate [extracellular] <=> ADP [cytosol] + 2 Phosphate [cytosol] + H+ [cytosol] | several | 3.6.3.27, 3.A.1.7.-, 7.3.2.1 | (1590_._233_._peg_._1046 or 1590_._233_._peg_._1056) and (1590_._233_._peg_._1059 or 1590_._233_._peg_._1060) and 1590_._233_._peg_._1057 and 1590_._233_._peg_._1058 | -
nonpolar-amino-acid-transporting ATPase | H2O [cytosol] + ATP [cytosol] + L-Methionine [extracellular] => ADP [cytosol] + Phosphate [cytosol] + L-Methionine [cytosol] + H+ [cytosol] | several | 3.6.3.22 | (1590_._233_._peg_._1569 or 1590_._233_._peg_._211) and (1590_._233_._peg_._1570 or 1590_._233_._peg_._212) | -
cytochrome oxidase bo3 (ubiquinol-8: 2.5 protons) | 0.5 O2 [cytosol] + 2.5 H+ [cytosol] + Ubiquinol-8 [cytosol] => H2O [cytosol] + 2.5 H+ [extracellular] + Ubiquinone-8 [cytosol] | several | - | 1590_._233_._peg_._1491 and 1590_._233_._peg_._1492 | -
Choline ABC transport | H2O [cytosol] + ATP [cytosol] + Choline sulfate [extracellular] => ADP [cytosol] + Phosphate [cytosol] + H+ [cytosol] + Choline sulfate [cytosol] | several | - | 1590_._233_._peg_._1731 | -
zinc transport via ABC system | H2O [cytosol] + ATP [cytosol] + Zn2+ [extracellular] => ADP [cytosol] + Phosphate [cytosol] + Zn2+ [cytosol] + H+ [cytosol] | several | 3.A.1.15.-, 7.2.2.s | 1590_._233_._peg_._2822 | -
choline transport via ABC system | H2O [cytosol] + ATP [cytosol] + Choline [extracellular] => ADP [cytosol] + Phosphate [cytosol] + H+ [cytosol] + Choline [cytosol] | several | - | 1590_._233_._peg_._1731 | -
oligopeptide-transporting ATPase | H2O [cytosol] + ATP [cytosol] + ala-L-asp-L [extracellular] => ADP [cytosol] + Phosphate [cytosol] + H+ [cytosol] + ala-L-asp-L [cytosol] | several | 3.6.3.23, 3.A.1.5.- | 1590_._233_._peg_._1921 or 1590_._233_._peg_._1923 or 1590_._233_._peg_._1922 or (1590_._233_._peg_._1089 or 1590_._233_._peg_._1606 or 1590_._233_._peg_._1607 or 1590_._233_._peg_._1925 or 1590_._233_._peg_._2481 or 1590_._233_._peg_._2544 or 1590_._233_._peg_._2565) | -
Gly-Phe ABC transporters | H2O [cytosol] + ATP [cytosol] + Gly-Phe [extracellular] => ADP [cytosol] + Phosphate [cytosol] + H+ [cytosol] + Gly-Phe [cytosol] | several | 3.A.1.5.- | 1590_._233_._peg_._1921 or 1590_._233_._peg_._1923 or 1590_._233_._peg_._1922 or (1590_._233_._peg_._1089 or 1590_._233_._peg_._1606 or 1590_._233_._peg_._1607 or 1590_._233_._peg_._1925 or 1590_._233_._peg_._2481 or 1590_._233_._peg_._2544 or 1590_._233_._peg_._2565) | -
D-serine transport via proton symport | H+ [extracellular] + D-Serine [extracellular] <=> H+ [cytosol] + D-Serine [cytosol] | several | 2.A.3.1.- | 1590_._233_._peg_._2921 or 1590_._233_._peg_._309 or 1590_._233_._peg_._3204 | -
SERt2 | L-Serine [extracellular] + H+ [extracellular] <=> L-Serine [cytosol] + H+ [cytosol] | several | 2.A.42.-.- | (1590_._233_._peg_._2921 or 1590_._233_._peg_._309 or 1590_._233_._peg_._3204) or 1590_._233_._peg_._470 | -
D-xylose transport in via proton symport | H+ [extracellular] + Xylose [extracellular] <=> H+ [cytosol] + Xylose [cytosol] | several | - | 1590_._233_._peg_._1414 or 1590_._233_._peg_._1552 | -
D-methionine transport via ABC system | H2O [cytosol] + ATP [cytosol] + D-Methionine [extracellular] => ADP [cytosol] + Phosphate [cytosol] + H+ [cytosol] + D-Methionine [cytosol] | several | 7.4.2.j | (1590_._233_._peg_._1569 or 1590_._233_._peg_._211) and (1590_._233_._peg_._1570 or 1590_._233_._peg_._212) | -
Butyro-betaine ABC transport | H2O [cytosol] + ATP [cytosol] + Butyro-betaine [extracellular] => ADP [cytosol] + Phosphate [cytosol] + H+ [cytosol] + Butyro-betaine [cytosol] | several | - | 1590_._233_._peg_._1519 and 1590_._233_._peg_._1520 and 1590_._233_._peg_._1520 | -
Gly-Cys ABC transporters | H2O [cytosol] + ATP [cytosol] + Gly-Cys [extracellular] => ADP [cytosol] + Phosphate [cytosol] + H+ [cytosol] + Gly-Cys [cytosol] | several | 3.A.1.5.- | 1590_._233_._peg_._1921 or 1590_._233_._peg_._1923 or 1590_._233_._peg_._1922 or (1590_._233_._peg_._1089 or 1590_._233_._peg_._1606 or 1590_._233_._peg_._1607 or 1590_._233_._peg_._1925 or 1590_._233_._peg_._2481 or 1590_._233_._peg_._2544 or 1590_._233_._peg_._2565) | -
Xanthine ion-coupled transport | H+ [extracellular] + XAN [extracellular] <=> H+ [cytosol] + XAN [cytosol] | several | 2.A.40.-.- | 1590_._233_._peg_._2232 | -
oligopeptide-transporting ATPase | H2O [cytosol] + ATP [cytosol] + Gly-Gln [extracellular] => ADP [cytosol] + Phosphate [cytosol] + H+ [cytosol] + Gly-Gln [cytosol] | several | 3.6.3.23, 3.A.1.5.- | 1590_._233_._peg_._1921 or 1590_._233_._peg_._1923 or 1590_._233_._peg_._1922 or (1590_._233_._peg_._1089 or 1590_._233_._peg_._1606 or 1590_._233_._peg_._1607 or 1590_._233_._peg_._1925 or 1590_._233_._peg_._2481 or 1590_._233_._peg_._2544 or 1590_._233_._peg_._2565) | -
allantoin transport in via proton symport | H+ [extracellular] + Allantoin [extracellular] <=> H+ [cytosol] + Allantoin [cytosol] | several | - | 1590_._233_._peg_._2891 | -
riboflavin transport in via proton symport | H+ [extracellular] + Riboflavin [extracellular] <=> H+ [cytosol] + Riboflavin [cytosol] | several | - | 1590_._233_._peg_._2740 | -
D-alanine transport via proton symport | H+ [extracellular] + D-Alanine [extracellular] <=> H+ [cytosol] + D-Alanine [cytosol] | several | 2.A.3.1.- | (1590_._233_._peg_._2921 or 1590_._233_._peg_._309 or 1590_._233_._peg_._3204) or (1590_._233_._peg_._2921 or 1590_._233_._peg_._309 or 1590_._233_._peg_._3204) | -
cytosine transport in via proton symport | H+ [extracellular] + Cytosine [extracellular] <=> H+ [cytosol] + Cytosine [cytosol] | several | - | 1590_._233_._peg_._2891 | -
Na+/malate symporter | L-Malate [extracellular] + Na+ [extracellular] <=> L-Malate [cytosol] + Na+ [cytosol] | several | - | 1590_._233_._peg_._1511 or 1590_._233_._peg_._2513 | -
a-ketoglutarate/malate translocator, extracellular | 2-Oxoglutarate [cytosol] + L-Malate [extracellular] <=> 2-Oxoglutarate [extracellular] + L-Malate [cytosol] | several | - | 1590_._233_._peg_._324 | -
Transport of a-ketoglutarate, extracellular | 2-Oxoglutarate [extracellular] + H+ [extracellular] <=> 2-Oxoglutarate [cytosol] + H+ [cytosol] | several | 2.A.1.6.- | 1590_._233_._peg_._1511 or 1590_._233_._peg_._2513 | -
Maltose permease MAL31 | H+ [extracellular] + L-Malate [extracellular] <=> H+ [cytosol] + L-Malate [cytosol] | several | 2.A.56.-.- | 1590_._233_._peg_._1511 or 1590_._233_._peg_._2513 | -
Thiamine transporter | H+ [extracellular] + Thiamin [extracellular] <=> H+ [cytosol] + Thiamin [cytosol] | several | - | 1590_._233_._peg_._2891 | -
L-lactate reversible transport via proton symport | H+ [extracellular] + L-Lactate [extracellular] <=> H+ [cytosol] + L-Lactate [cytosol] | several | - | 1590_._233_._peg_._2412 | -
L-lysine reversible transport via proton symport | L-Lysine [extracellular] + H+ [extracellular] <=> L-Lysine [cytosol] + H+ [cytosol] | several | - | 1590_._233_._peg_._388 | -
Glycine betaine transport via ABC system | H2O [cytosol] + ATP [cytosol] + BET [extracellular] => ADP [cytosol] + Phosphate [cytosol] + H+ [cytosol] + BET [cytosol] | several | 3.A.1.12.- | (1590_._233_._peg_._1519 and 1590_._233_._peg_._1520 and 1590_._233_._peg_._1520) or 1590_._233_._peg_._1519 | -
Gly-Try ABC transporters | H2O [cytosol] + ATP [cytosol] + Gly-Tyr [extracellular] => ADP [cytosol] + Phosphate [cytosol] + H+ [cytosol] + Gly-Tyr [cytosol] | several | 3.A.1.5.- | 1590_._233_._peg_._1921 or 1590_._233_._peg_._1923 or 1590_._233_._peg_._1922 or (1590_._233_._peg_._1089 or 1590_._233_._peg_._1606 or 1590_._233_._peg_._1607 or 1590_._233_._peg_._1925 or 1590_._233_._peg_._2481 or 1590_._233_._peg_._2544 or 1590_._233_._peg_._2565) | -
ATP phosphohydrolase (ferric-ion-transporting) | H2O [cytosol] + ATP [cytosol] + fe3 [extracellular] => ADP [cytosol] + Phosphate [cytosol] + H+ [cytosol] + fe3 [cytosol] | several | 3.6.3.30, 7.2.2.e | - | -
Proton sodium antiport | H+ [cytosol] + Na+ [extracellular] <=> H+ [extracellular] + Na+ [cytosol] | several | - | (1590_._233_._peg_._1244 or 1590_._233_._peg_._2045 or 1590_._233_._peg_._2980) or (1590_._233_._peg_._1118 or 1590_._233_._peg_._1192 or 1590_._233_._peg_._2260 or 1590_._233_._peg_._2307) or (1590_._233_._peg_._1118 or 1590_._233_._peg_._1192 or 1590_._233_._peg_._2260 or 1590_._233_._peg_._2307) | -
Nitrate reductase (Menaquinol-8) | 2 H+ [cytosol] + Nitrate [cytosol] + Menaquinol 8 [cytosol] <=> H2O [cytosol] + 2 H+ [extracellular] + Nitrite [cytosol] + Menaquinone 8 [cytosol] | several | - | 1590_._233_._peg_._634 | -
manganese transport in via proton symport | Mn2+ [extracellular] + H+ [extracellular] => Mn2+ [cytosol] + H+ [cytosol] | several | 2.A.55.-.- | 1590_._233_._peg_._1308 or 1590_._233_._peg_._2385 or 1590_._233_._peg_._2946 | -
cobalt transport in/out via permease (no H+) | Co2+ [cytosol] <=> Co2+ [extracellular] | several | - | 1590_._233_._peg_._763 | -
Nitrate reductase (Ubiquinol-8) | 2 H+ [cytosol] + Nitrate [cytosol] + Ubiquinol-8 [cytosol] => H2O [cytosol] + 2 H+ [extracellular] + Nitrite [cytosol] + Ubiquinone-8 [cytosol] | several | 1.7.99.4 | 1590_._233_._peg_._634 | -
arsenobetaine transport in via ABC system | H2O [cytosol] + ATP [cytosol] + ARSENOBETAINE [extracellular] => ADP [cytosol] + Phosphate [cytosol] + H+ [cytosol] + ARSENOBETAINE [cytosol] | several | - | 1590_._233_._peg_._1519 and 1590_._233_._peg_._1520 and 1590_._233_._peg_._1520 | -
L-methionine S-oxide transport via ABC system | H2O [cytosol] + ATP [cytosol] + L-Methionine S-oxide [extracellular] => ADP [cytosol] + Phosphate [cytosol] + H+ [cytosol] + L-Methionine S-oxide [cytosol] | several | - | (1590_._233_._peg_._1569 or 1590_._233_._peg_._211) and (1590_._233_._peg_._1570 or 1590_._233_._peg_._212) | -
Mercury (Hg+2) ABC transporter | H2O [cytosol] + ATP [cytosol] + Hg2+ [cytosol] => ADP [cytosol] + Phosphate [cytosol] + H+ [cytosol] + Hg2+ [extracellular] | several | - | 1590_._233_._peg_._1399 or 1590_._233_._peg_._2900 or 1590_._233_._peg_._2930 | -
oligopeptide-transporting ATPase | H2O [cytosol] + ATP [cytosol] + Ala-Leu [extracellular] => ADP [cytosol] + Phosphate [cytosol] + H+ [cytosol] + Ala-Leu [cytosol] | several | 3.6.3.23, 3.A.1.5.- | 1590_._233_._peg_._1921 or 1590_._233_._peg_._1923 or 1590_._233_._peg_._1922 or (1590_._233_._peg_._1089 or 1590_._233_._peg_._1606 or 1590_._233_._peg_._1607 or 1590_._233_._peg_._1925 or 1590_._233_._peg_._2481 or 1590_._233_._peg_._2544 or 1590_._233_._peg_._2565) | -
oligopeptide-transporting ATPase | H2O [cytosol] + ATP [cytosol] + gly-asp-L [extracellular] => ADP [cytosol] + Phosphate [cytosol] + H+ [cytosol] + gly-asp-L [cytosol] | several | 3.6.3.23 | 1590_._233_._peg_._1921 or 1590_._233_._peg_._1923 or 1590_._233_._peg_._1922 or (1590_._233_._peg_._1089 or 1590_._233_._peg_._1606 or 1590_._233_._peg_._1607 or 1590_._233_._peg_._1925 or 1590_._233_._peg_._2481 or 1590_._233_._peg_._2544 or 1590_._233_._peg_._2565) | -
cytochrome oxidase bd (menaquinol-8: 2 protons) | 0.5 O2 [cytosol] + 2 H+ [cytosol] + Menaquinol 8 [cytosol] => H2O [cytosol] + 2 H+ [extracellular] + Menaquinone 8 [cytosol] | several | - | 1590_._233_._peg_._1492 or 1590_._233_._peg_._1491 | -
monosaccharide-transporting ATPase | H2O [cytosol] + ATP [cytosol] + D-Ribose [extracellular] => ADP [cytosol] + Phosphate [cytosol] + H+ [cytosol] + D-Ribose [cytosol] | several | 3.6.3.17 | 1590_._233_._peg_._2661 | -
Hypoxanthine ion-coupled transport | H+ [extracellular] + HYXN [extracellular] <=> H+ [cytosol] + HYXN [cytosol] | several | - | 1590_._233_._peg_._1147 or 1590_._233_._peg_._2230 | -
Crotono-betaine ABC transport | H2O [cytosol] + ATP [cytosol] + crotonobetaine [extracellular] => ADP [cytosol] + Phosphate [cytosol] + H+ [cytosol] + crotonobetaine [cytosol] | several | - | 1590_._233_._peg_._1519 and 1590_._233_._peg_._1520 and 1590_._233_._peg_._1520 | -
Dipeptide transport via ABC system (gly-pro-L) | H2O [cytosol] + ATP [cytosol] + gly-pro-L [extracellular] => ADP [cytosol] + Phosphate [cytosol] + H+ [cytosol] + gly-pro-L [cytosol] | several | 3.A.1.5.- | 1590_._233_._peg_._1921 or 1590_._233_._peg_._1923 or 1590_._233_._peg_._1922 or (1590_._233_._peg_._1089 or 1590_._233_._peg_._1606 or 1590_._233_._peg_._1607 or 1590_._233_._peg_._1925 or 1590_._233_._peg_._2481 or 1590_._233_._peg_._2544 or 1590_._233_._peg_._2565) | -
Gly-Leu ABC transporters | H2O [cytosol] + ATP [cytosol] + Gly-Leu [extracellular] => ADP [cytosol] + Phosphate [cytosol] + H+ [cytosol] + Gly-Leu [cytosol] | several | 3.A.1.5.- | 1590_._233_._peg_._1921 or 1590_._233_._peg_._1923 or 1590_._233_._peg_._1922 or (1590_._233_._peg_._1089 or 1590_._233_._peg_._1606 or 1590_._233_._peg_._1607 or 1590_._233_._peg_._1925 or 1590_._233_._peg_._2481 or 1590_._233_._peg_._2544 or 1590_._233_._peg_._2565) | -
Biotin ABC transporter | H2O [cytosol] + ATP [cytosol] + BIOT [extracellular] => ADP [cytosol] + Phosphate [cytosol] + H+ [cytosol] + BIOT [cytosol] | several | - | 1590_._233_._peg_._1547 | -
ABC-type manganese permease complex | H2O [cytosol] + ATP [cytosol] + Mn2+ [extracellular] => ADP [cytosol] + Phosphate [cytosol] + Mn2+ [cytosol] + H+ [cytosol] | several | 3.6.3.35, 3.A.1.15.-, 7.2.2.c | 1590_._233_._peg_._1514 and 1590_._233_._peg_._1515 and 1590_._233_._peg_._1516 | -
O2 transport via diffusion | O2 [extracellular] <=> O2 [cytosol] | several | - | - | -
Dipeptide transport via ABC system (gly-glu) | H2O [cytosol] + ATP [cytosol] + gly-glu-L [extracellular] => ADP [cytosol] + Phosphate [cytosol] + H+ [cytosol] + gly-glu-L [cytosol] | several | - | 1590_._233_._peg_._1921 or 1590_._233_._peg_._1923 or 1590_._233_._peg_._1922 or (1590_._233_._peg_._1089 or 1590_._233_._peg_._1606 or 1590_._233_._peg_._1607 or 1590_._233_._peg_._1925 or 1590_._233_._peg_._2481 or 1590_._233_._peg_._2544 or 1590_._233_._peg_._2565) | -
oligopeptide-transporting ATPase | H2O [cytosol] + ATP [cytosol] + Ala-Gln [extracellular] => ADP [cytosol] + Phosphate [cytosol] + H+ [cytosol] + Ala-Gln [cytosol] | several | 3.6.3.23, 3.A.1.5.- | 1590_._233_._peg_._1921 or 1590_._233_._peg_._1923 or 1590_._233_._peg_._1922 or (1590_._233_._peg_._1089 or 1590_._233_._peg_._1606 or 1590_._233_._peg_._1607 or 1590_._233_._peg_._1925 or 1590_._233_._peg_._2481 or 1590_._233_._peg_._2544 or 1590_._233_._peg_._2565) | -
Uracil permease | H+ [extracellular] + Uracil [extracellular] <=> H+ [cytosol] + Uracil [cytosol] | several | 2.A.40.-.- | 1590_._233_._peg_._2891 or 1590_._233_._peg_._194 | -
ATP phosphohydrolase (polar-amino-acid-importing) | H2O [cytosol] + ATP [cytosol] + L-Glutamine [extracellular] => ADP [cytosol] + Phosphate [cytosol] + L-Glutamine [cytosol] + H+ [cytosol] | several | 3.6.3.21, 7.4.2.1 | 1590_._233_._peg_._1171 | -
Dipeptide transport via ABC system (met-ala) | H2O [cytosol] + ATP [cytosol] + met-L-ala-L [extracellular] => ADP [cytosol] + Phosphate [cytosol] + H+ [cytosol] + met-L-ala-L [cytosol] | several | 3.A.1.5.- | 1590_._233_._peg_._1921 or 1590_._233_._peg_._1923 or 1590_._233_._peg_._1922 or (1590_._233_._peg_._1089 or 1590_._233_._peg_._1606 or 1590_._233_._peg_._1607 or 1590_._233_._peg_._1925 or 1590_._233_._peg_._2481 or 1590_._233_._peg_._2544 or 1590_._233_._peg_._2565) | -
Dipeptide transport via ABC system (gly-asn) | H2O [cytosol] + ATP [cytosol] + gly-asn-L [extracellular] => ADP [cytosol] + Phosphate [cytosol] + H+ [cytosol] + gly-asn-L [cytosol] | several | 3.A.1.5.- | 1590_._233_._peg_._1921 or 1590_._233_._peg_._1923 or 1590_._233_._peg_._1922 or (1590_._233_._peg_._1089 or 1590_._233_._peg_._1606 or 1590_._233_._peg_._1607 or 1590_._233_._peg_._1925 or 1590_._233_._peg_._2481 or 1590_._233_._peg_._2544 or 1590_._233_._peg_._2565) | -
Potassium uptake | K+ [extracellular] <=> K+ [cytosol] | several | 1.A.1.-.- | 1590_._233_._peg_._289 | -
oligopeptide-transporting ATPase | H2O [cytosol] + ATP [cytosol] + Ala-His [extracellular] => ADP [cytosol] + Phosphate [cytosol] + H+ [cytosol] + Ala-His [cytosol] | several | 3.6.3.23, 3.A.1.5.- | 1590_._233_._peg_._1921 or 1590_._233_._peg_._1923 or 1590_._233_._peg_._1922 or (1590_._233_._peg_._1089 or 1590_._233_._peg_._1606 or 1590_._233_._peg_._1607 or 1590_._233_._peg_._1925 or 1590_._233_._peg_._2481 or 1590_._233_._peg_._2544 or 1590_._233_._peg_._2565) | -
thiamine transport via ABC system | H2O [cytosol] + ATP [cytosol] + Thiamin [extracellular] => ADP [cytosol] + Phosphate [cytosol] + H+ [cytosol] + Thiamin [cytosol] | several | 7.6.2.p | 1590_._233_._peg_._1351 and 1590_._233_._peg_._1352 | -
CO2 transporter via diffusion | CO2 [extracellular] <=> CO2 [cytosol] | several | - | - | -
sulfate transport in via proton symport | Sulfate [extracellular] + H+ [extracellular] => Sulfate [cytosol] + H+ [cytosol] | several | 2.A.53.-.- | - | -
NMN permease | Nicotinamide ribonucleotide [extracellular] => Nicotinamide ribonucleotide [cytosol] | several | - | - | -
Heme transport via ABC system | H2O [cytosol] + ATP [cytosol] + Heme [extracellular] => ADP [cytosol] + Phosphate [cytosol] + Heme [cytosol] + H+ [cytosol] | several | - | - | -
spermidine transport via ABC system | H2O [cytosol] + ATP [cytosol] + Spermidine [extracellular] => ADP [cytosol] + Phosphate [cytosol] + H+ [cytosol] + Spermidine [cytosol] | several | 3.6.3.31 | - | -
chlorideion transport out via diffusion | Cl- [extracellular] => Cl- [cytosol] | several | - | - | -
Pantothenate sodium symporter | PAN [extracellular] + Na+ [extracellular] => PAN [cytosol] + Na+ [cytosol] | several | - | - | -
NADH dehydrogenase (demethylmenaquinone-8 & 2.8 protons) | NAD [cytosol] + 2.8 H+ [extracellular] + 2-Demethylmenaquinol 8 [cytosol] => NADH [cytosol] + 3.8 H+ [cytosol] + 2-Demethylmenaquinone 8 [cytosol] | several | 1.6.5.3 | - | -
nonpolar-amino-acid-transporting ATPase | H2O [cytosol] + ATP [cytosol] + L-Valine [extracellular] => ADP [cytosol] + Phosphate [cytosol] + H+ [cytosol] + L-Valine [cytosol] | several | 3.6.3.22 | - | -
nonpolar-amino-acid-transporting ATPase | H2O [cytosol] + ATP [cytosol] + L-Isoleucine [extracellular] => ADP [cytosol] + Phosphate [cytosol] + H+ [cytosol] + L-Isoleucine [cytosol] | several | 3.6.3.22 | - | -
ATP-dependent permease AUS1 | Lanosterol [extracellular] => Lanosterol [cytosol] | several | - | - | -
calcium transport in/out via proton antiporter | Ca2+ [extracellular] + H+ [cytosol] => Ca2+ [cytosol] + H+ [extracellular] | several | 2.A.19.-.- | - | -
Menaquinone transport | Menaquinone 7 [extracellular] => Menaquinone 7 [cytosol] | several | - | - | -
Octadecanoate transport via proton symport | H+ [extracellular] + ocdca [extracellular] => H+ [cytosol] + ocdca [cytosol] | several | - | - | -
folate transport via proton simport | H+ [extracellular] + Folate [extracellular] => H+ [cytosol] + Folate [cytosol] | several | - | - | -
Copper transport via ABC system | H2O [cytosol] + ATP [cytosol] + Cu2+ [extracellular] => ADP [cytosol] + Phosphate [cytosol] + Cu2+ [cytosol] + H+ [cytosol] | several | - | 1590_._233_._peg_._1399 or 1590_._233_._peg_._2900 or 1590_._233_._peg_._2930 | -
Copper-transporting ATPase | H2O [cytosol] + ATP [cytosol] + Cu2+ [cytosol] => ADP [cytosol] + Phosphate [cytosol] + Cu2+ [extracellular] + H+ [cytosol] | several | 3.6.3.-, 3.6.3.4, 3.A.3.-.- | 1590_._233_._peg_._1399 or 1590_._233_._peg_._2900 or 1590_._233_._peg_._2930 | -
Mg2+-importing ATPase | H2O [cytosol] + ATP [cytosol] + Mg [extracellular] => ADP [cytosol] + Phosphate [cytosol] + H+ [cytosol] + Mg [cytosol] | several | 3.6.3.2, 7.2.2.m | - | -
magnesium transport in/out via permease (no H+) | Mg [cytosol] <=> Mg [extracellular] | several | 1.A.35.-.- | 1590_._233_._peg_._763 | -

Genes: 1590_._233_._peg_._1492, 1590_._233_._peg_._1569, 1590_._233_._peg_._211, 1590_._233_._peg_._1570, 1590_._233_._peg_._212, 1590_._233_._peg_._1399, 1590_._233_._peg_._2900, 1590_._233_._peg_._2930, 1590_._233_._peg_._2921, 1590_._233_._peg_._309, 1590_._233_._peg_._3204, 1590_._233_._peg_._1921, 1590_._233_._peg_._1923, 1590_._233_._peg_._1922, 1590_._233_._peg_._1089, 1590_._233_._peg_._1606, 1590_._233_._peg_._1607, 1590_._233_._peg_._1925, 1590_._233_._peg_._2481, 1590_._233_._peg_._2544, 1590_._233_._peg_._2565, 1590_._233_._peg_._1177, 1590_._233_._peg_._1974, 1590_._233_._peg_._1914, 1590_._233_._peg_._681, 1590_._233_._peg_._591, 1590_._233_._peg_._590, 1590_._233_._peg_._1251, 1590_._233_._peg_._1337, 1590_._233_._peg_._1339, 1590_._233_._peg_._2452, 1590_._233_._peg_._1536, 1590_._233_._peg_._1829, 1590_._233_._peg_._1046, 1590_._233_._peg_._1056, 1590_._233_._peg_._1059, 1590_._233_._peg_._1060, 1590_._233_._peg_._1057, 1590_._233_._peg_._1058, 1590_._233_._peg_._1491, 1590_._233_._peg_._1731, 1590_._233_._peg_._2822, 1590_._233_._peg_._1594, 1590_._233_._peg_._886, 1590_._233_._peg_._2035, 1590_._233_._peg_._2036, 1590_._233_._peg_._470, 1590_._233_._peg_._1414, 1590_._233_._peg_._1552, 1590_._233_._peg_._38, 1590_._233_._peg_._852, 1590_._233_._peg_._1519, 1590_._233_._peg_._1520, 1590_._233_._peg_._2232, 1590_._233_._peg_._2891, 1590_._233_._peg_._2740, 1590_._233_._peg_._2666, 1590_._233_._peg_._2668, 1590_._233_._peg_._324, 1590_._233_._peg_._1511, 1590_._233_._peg_._2513, 1590_._233_._peg_._1471, 1590_._233_._peg_._1469, 1590_._233_._peg_._1474, 1590_._233_._peg_._1475, 1590_._233_._peg_._1470, 1590_._233_._peg_._2412, 1590_._233_._peg_._388, 1590_._233_._peg_._1244, 1590_._233_._peg_._2045, 1590_._233_._peg_._2980, 1590_._233_._peg_._1118, 1590_._233_._peg_._1192, 1590_._233_._peg_._2260, 1590_._233_._peg_._2307, 1590_._233_._peg_._634, 1590_._233_._peg_._1308, 1590_._233_._peg_._2385, 1590_._233_._peg_._2946, 1590_._233_._peg_._763, 1590_._233_._peg_._1317, 1590_._233_._peg_._1318, 1590_._233_._peg_._2340, 1590_._233_._peg_._2661, 1590_._233_._peg_._1147, 1590_._233_._peg_._2230, 1590_._233_._peg_._1547, 1590_._233_._peg_._1514, 1590_._233_._peg_._1515, 1590_._233_._peg_._1516, 1590_._233_._peg_._194, 1590_._233_._peg_._1171, 1590_._233_._peg_._289, 1590_._233_._peg_._1351, 1590_._233_._peg_._1352, 1590_._233_._peg_._1372, 1590_._233_._peg_._1950, 1590_._233_._peg_._1975, 1590_._233_._peg_._2017, 1590_._233_._peg_._3068, 1590_._233_._peg_._1973, 1590_._233_._peg_._2170, 1590_._233_._peg_._1371, 1590_._233_._peg_._2169

Subsystem: Transport